# Biosynthesis of nucleotide sugars - Bacillus haimaensis
KEGG pathway bham01250
Organism: Bacillus haimaensis (Prokaryotes > Bacteria > Bacilli > Bacillus)
Genes are placed on KEGG's reference pathway by orthology. The organism may not use every step.
Only part of this genome's gene assignments is listed here.
Class: Pathway map

UDP-MurNAc biosynthesis, Fru-6P => UDP-MurNAc (module M00995, complete in this genome)
1. D-Fructose 6-phosphate => D-Glucosamine 6-phosphate. L-Glutamine + D-Fructose 6-phosphate <=> L-Glutamate + D-Glucosamine 6-phosphate (R00768, EC 2.6.1.16). Catalysed by glutamine---fructose-6-phosphate transaminase (isomerizing): glmS (ABN702_19260).
2. D-Glucosamine 6-phosphate => alpha-D-Glucosamine 1-phosphate. alpha-D-Glucosamine 1-phosphate <=> D-Glucosamine 6-phosphate (R02060, EC 5.4.2.10). Catalysed by phosphoglucosamine mutase: glmM (ABN702_19265).
3. alpha-D-Glucosamine 1-phosphate => N-Acetyl-alpha-D-glucosamine 1-phosphate. Acetyl-CoA + alpha-D-Glucosamine 1-phosphate <=> CoA + N-Acetyl-alpha-D-glucosamine 1-phosphate (R05332, EC 2.3.1.157). Catalysed by bifunctional UDP-N-acetylglucosamine pyrophosphorylase / glucosamine-1-phosphate N-acetyltransferase: glmU (ABN702_20005).
4. N-Acetyl-alpha-D-glucosamine 1-phosphate => UDP-N-acetyl-alpha-D-glucosamine. UTP + N-Acetyl-alpha-D-glucosamine 1-phosphate <=> Diphosphate + UDP-N-acetyl-alpha-D-glucosamine (R00416, EC 2.7.7.23). Catalysed by bifunctional UDP-N-acetylglucosamine pyrophosphorylase / glucosamine-1-phosphate N-acetyltransferase: glmU.
5. UDP-N-acetyl-alpha-D-glucosamine => UDP-N-acetyl-3-(1-carboxyvinyl)-D-glucosamine. Phosphoenolpyruvate + UDP-N-acetyl-alpha-D-glucosamine <=> UDP-N-acetyl-3-(1-carboxyvinyl)-D-glucosamine + Orthophosphate (R00660, EC 2.5.1.7). Catalysed by UDP-N-acetylglucosamine 1-carboxyvinyltransferase: murA (ABN702_21670).
6. UDP-N-acetyl-3-(1-carboxyvinyl)-D-glucosamine => UDP-N-acetylmuramate. UDP-N-acetylmuramate + NAD+ <=> UDP-N-acetyl-3-(1-carboxyvinyl)-D-glucosamine + NADH + H+ (R03191, EC 1.3.1.98). Catalysed by UDP-N-acetylmuramate dehydrogenase: murB (ABN702_10620). Alternatively: UDP-N-acetylmuramate + NADP+ <=> UDP-N-acetyl-3-(1-carboxyvinyl)-D-glucosamine + NADPH + H+ (R03192, EC 1.3.1.98). Catalysed by UDP-N-acetylmuramate dehydrogenase: murB.

dTDP-L-Rha biosynthesis, Glc-1P => dTDP-L-Rha (module M00793, partly present)
1. D-Glucose 1-phosphate => dTDP-glucose. dTTP + D-Glucose 1-phosphate <=> Diphosphate + dTDP-glucose (R02328, EC 2.7.7.24). Catalysed by glucose-1-phosphate thymidylyltransferase: rfbA (ABN702_22185).
2. dTDP-glucose => dTDP-4-oxo-6-deoxy-D-glucose. dTDP-glucose <=> dTDP-4-oxo-6-deoxy-D-glucose + H2O (R06513, EC 4.2.1.46). Catalysed by dTDP-glucose 4,6-dehydratase: rfbB (ABN702_22190).
3. dTDP-4-oxo-6-deoxy-D-glucose => dTDP-4-dehydro-beta-L-rhamnose. Reaction R06514.
4. dTDP-4-dehydro-beta-L-rhamnose => dTDP-L-rhamnose. Reaction R02777.

CDP-Abe biosynthesis, Glc-1P => CDP-Abe (module M01030, partly present)
1. D-Glucose 1-phosphate => CDP-glucose. CTP + D-Glucose 1-phosphate <=> Diphosphate + CDP-glucose (R00956, EC 2.7.7.33). Catalysed by glucose-1-phosphate cytidylyltransferase: rfbF (ABN702_12630).
2. CDP-glucose => CDP-4-dehydro-6-deoxy-D-glucose. CDP-glucose <=> CDP-4-dehydro-6-deoxy-D-glucose + H2O (R02426, EC 4.2.1.45). Catalysed by CDP-glucose 4,6-dehydratase: rfbG (ABN702_12615), rfbG (ABN702_12625).
3. CDP-4-dehydro-6-deoxy-D-glucose => CDP-4-dehydro-3,6-dideoxy-D-glucose. Reaction R03391 or R03392.
4. CDP-4-dehydro-3,6-dideoxy-D-glucose => CDP-abequose. Reaction R08711.

Further reactions
  D-glycero-beta-D-manno-Heptose 1,7-bisphosphate => D-glycero-beta-D-manno-Heptose 1-phosphate. D-glycero-beta-D-manno-Heptose 1,7-bisphosphate + H2O <=> D-glycero-beta-D-manno-Heptose 1-phosphate + Orthophosphate (R05647, EC 3.1.3.82). Catalysed by D-glycero-D-manno-heptose 1,7-bisphosphate phosphatase: ABN702_12405.
  D-Fructose 6-phosphate <=> D-Mannose 6-phosphate. D-Mannose 6-phosphate <=> D-Fructose 6-phosphate (R00772, EC 5.3.1.8). Catalysed by mannose-6-phosphate isomerase: manA (ABN702_21980), manA (ABN702_22335).
  GDP-mannose => GDP-4-dehydro-6-deoxy-D-mannose. GDP-mannose <=> GDP-4-dehydro-6-deoxy-D-mannose + H2O (R00888, EC 4.2.1.47). Catalysed by GDPmannose 4,6-dehydratase: gmd (ABN702_12635).
  D-glycero-alpha-D-manno-Heptose 1,7-bisphosphate => D-glycero-alpha-D-manno-Heptose 1-phosphate. D-glycero-alpha-D-manno-Heptose 1,7-bisphosphate + H2O <=> D-glycero-alpha-D-manno-Heptose 1-phosphate + Orthophosphate (R09771, EC 3.1.3.83). Catalysed by D-glycero-D-manno-heptose 1,7-bisphosphate phosphatase: ABN702_12405.
  D-Glucose 1-phosphate => ADP-glucose. ATP + D-Glucose 1-phosphate <=> Diphosphate + ADP-glucose (R00948, EC 2.7.7.27). Catalysed by glucose-1-phosphate adenylyltransferase: ABN702_02160, ABN702_02165.
  D-Fructose => D-Fructose 6-phosphate. ATP + D-Fructose <=> ADP + D-Fructose 6-phosphate (R00760, EC 2.7.1.4). Catalysed by fructokinase: ABN702_03305.

Modules complete in this genome
  UDP-GlcNAc biosynthesis, prokaryotes, Fru-6P => UDP-GlcNAc (M00909)
  UDP-MurNAc biosynthesis, Fru-6P => UDP-MurNAc (M00995)
